One subsystem of 380_genome (pavan-kumar-s/community_modelling), a genome-scale metabolic model of an organism or community that the file does not name: 24 reactions and 5 genes.

1. (S)-Malate:oxygen oxidoreductase, EC 1.1.5.4, 1.1.3.3
   O2 + L-Malate => H2O2 + Oxaloacetate  (cytosol)

2. acetyl-CoA:oxaloacetate C-acetyltransferase (thioester-hydrolysing), EC 2.3.3.16, 2.3.3.1, 4.1.3.7
   H2O + Acetyl-CoA + Oxaloacetate => H+ + CoA + Citrate  (cytosol)
   Genes: NODE_4_212010_213377 or NODE_6_214241_216010

3. citrate hydroxymutase, EC 4.2.1.3, 4.2.1.4
   Citrate <=> Isocitrate  (cytosol)
   Genes: NODE_2_123020_120867

4. Isocitrate:NADP+ oxidoreductase (decarboxylating), EC 1.1.1.42
   NADP + Isocitrate => CO2 + 2-Oxoglutarate + NADPH  (cytosol)
   Genes: NODE_4_191650_192843

5. Isocitrate:NADP+ oxidoreductase (decarboxylating), EC 1.1.1.42
   NADP + Isocitrate <=> H+ + NADPH + Oxalosuccinate  (cytosol)
   Genes: NODE_4_191650_192843

6. oxalosuccinate carboxy-lyase (2-oxoglutarate-forming), EC 1.1.1.42
   H+ + Oxalosuccinate => CO2 + 2-Oxoglutarate  (cytosol)
   Genes: NODE_4_191650_192843

7. Isocitrate:NADP+ oxidoreductase, EC 1.1.1.42
   NADP + D-threo-Isocitric acid <=> H+ + NADPH + Oxalosuccinate  (cytosol)
   Genes: NODE_4_191650_192843

8. Isocitrate:NADP+ oxidoreductase, EC 1.1.1.42
   NADP + D-erythro-Isocitric acid <=> H+ + NADPH + Oxalosuccinate  (cytosol)
   Genes: NODE_4_191650_192843

9. isocitrate hydro-lyase (cis-aconitate-forming), EC 4.2.1.3, 4.2.1.4
   Isocitrate <=> H2O + cis-Aconitate  (cytosol)
   Genes: NODE_2_123020_120867

10. citrate hydro-lyase (cis-aconitate-forming), EC 4.2.1.3, 4.2.1.4
   Citrate <=> H2O + cis-Aconitate  (cytosol)
   Genes: NODE_2_123020_120867

11. isocitrate hydro-lyase (cis-aconitate-forming), EC 4.2.1.3, 4.2.1.4
   D-threo-Isocitric acid <=> H2O + cis-Aconitate  (cytosol)
   Genes: NODE_2_123020_120867

12. isocitrate hydro-lyase (cis-aconitate-forming), EC 4.2.1.3, 4.2.1.4
   D-erythro-Isocitric acid <=> H2O + cis-Aconitate  (cytosol)
   Genes: NODE_2_123020_120867

13. citrate hydroxymutase, EC 4.2.1.3, 4.2.1.4
   Citrate <=> D-threo-Isocitric acid  (cytosol)
   Genes: NODE_2_123020_120867

14. Isocitrate:NADP+ oxidoreductase (decarboxylating), EC 1.1.1.42
   NADP + D-threo-Isocitric acid => CO2 + 2-Oxoglutarate + NADPH  (cytosol)
   Genes: NODE_4_191650_192843

15. citrate hydroxymutase, EC 4.2.1.3, 4.2.1.4
   Citrate <=> D-erythro-Isocitric acid  (cytosol)
   Genes: NODE_2_123020_120867

16. Isocitrate:NADP+ oxidoreductase (decarboxylating), EC 1.1.1.42
   NADP + D-erythro-Isocitric acid => CO2 + 2-Oxoglutarate + NADPH  (cytosol)
   Genes: NODE_4_191650_192843

17. (S)-malate hydro-lyase (fumarate-forming), EC 4.2.1.2
   L-Malate <=> H2O + Fumarate  (cytosol)
   Genes: NODE_6_184768_186015

18. fumarate reductase, EC 1.3.5.1
   Fumarate + Menaquinol 8 => Succinate + Menaquinone 8  (cytosol)

19. succinate dehydrogenase (menaquinol 7:0 proton), EC 1.3.5.1
   Fumarate [cytosol] + mql7 [extracellular space] <=> Succinate [cytosol] + Menaquinone 7 [extracellular space]

20. Malate dehydrogenase (menaquinone 8 as acceptor), EC 1.1.5.4, 1.1.3.3
   L-Malate + Menaquinone 8 => Oxaloacetate + Menaquinol 8  (cytosol)

21. fumarate reductase, EC 1.3.5.1
   Fumarate + 2-Demethylmenaquinol 8 => Succinate + 2-Demethylmenaquinone 8  (cytosol)

22. succinate dehydrogenase (methylmenaquinol 7: 0proton), EC 1.3.5.1
   Fumarate [cytosol] + methymenaquinol 7 [extracellular space] => Succinate [cytosol] + methylmenaquinone 7 [extracellular space]

23. FAD-dependent malate dehydrogenase, EC 1.1.5.4, 1.1.3.3
   L-Malate + Ubiquinone-8 => Oxaloacetate + Ubiquinol-8  (cytosol)

24. MDH4, EC 1.1.5.4, 1.1.3.3
   L-Malate + Menaquinone6 => Oxaloacetate + Menaquinol6  (cytosol)

Subsystem: TCA cycle VI (Helicobacter)